SRR9220353.asm1 (Gibbons-Lab/2021_microbiome_course_data): Lipid Metabolism
Organism: an organism or community that the file does not name
8 reactions and 6 genes.
The model file names no subsystems; reactions are grouped by the subsystem or pathway that their identifiers have in BiGG, VMH, KEGG or MetaCyc, so a group may be only a fragment of its pathway.

- Dihydroxyacetone phosphate + H2O -> Dihydroxyacetone + Phosphate in the cytosol. Alkaline phosphatase, encoded by k141_146_119.
- ATP + (R)-Glycerate -> 3-Phospho-D-glycerate + ADP + H+ in the cytosol. Glycerate kinase, encoded by k141_51_142.
- Sn-Glycero-3-phosphocholine + H2O -> Choline + Glycerol 3-phosphate + H+ in the extracellular space. Glycerophosphodiester phosphodiesterase (Glycerophosphocholine), encoded by k141_66_6 or k141_69_81.
- Glycerophosphoglycerol + H2O -> Glycerol 3-phosphate + Glycerol + H+ in the extracellular space. Glycerophosphodiester phosphodiesterase (Glycerophosphoethanolamine), encoded by k141_66_6 or k141_69_81.
- Glycerophosphoserine + H2O -> Glycerol 3-phosphate + H+ + L-Serine in the extracellular space. Glycerophosphodiester phosphodiesterase (Glycerophosphoserine), encoded by k141_66_6 or k141_69_81.
- Glycerophosphoglycerol [extracellular space] + H2O [cytosol] -> Glycerol 3-phosphate [cytosol] + Glycerol [cytosol] + H+ [cytosol]. Glycerophosphodiester phosphodiesterase (Glycerophosphoglycerol), encoded by k141_66_6 or k141_69_81.
- ATP + Glycerol -> ADP + Glycerol 3-phosphate + H+ in the cytosol. Glycerol kinase (reversible), encoded by k141_61_72.
- H2O + NAD+ <-> AMP + NMN + 2 H+ in the cytosol. NAD diphosphatase, peroxisomal, encoded by k141_66_163.